# Vancomycin resistance - Wolbachia endosymbiont of Zaprionus tsacasi
KEGG pathway wezt01502
Organism: Wolbachia endosymbiont of Zaprionus tsacasi (Prokaryotes > Bacteria > Alphaproteobacteria > Wolbachia)
Genes are placed on KEGG's reference pathway by orthology. The organism may not use every step.
Only part of this genome's gene assignments is listed here.
Class: Human Diseases > Drug resistance: antimicrobial

Vancomycin (VCM) is a glycopeptide antibiotic agent that inhibits the synthesis of peptidolgycan in the production of bacterial cell walls. It is active in most Gram-positive bacteria and acts by binding to the D-Ala-D-Ala C-terminus of pentapeptide, thus blocking the addition of subunits to the peptidoglycan backbone. The resistance to VCM was first described among enterococci in the late 1980s in Europe. Subsequently, vancomycin-resistant enteococci (VRE) have been observed in many countries. The genes encoding resistance are carried on plasmids that can tranfer themselves from cell to cell and on tranponsons that can jump from plamids to the chromosome. Up to now, at least six resistance operon types are characterized, namely VanA, VanB, VanC, VanD, VanE and VanG. The VanA and VanB operons are detected on plasmids or in the chromosome, whereas the rest are found in the chromosome. In addition, Streptomyces, which is non-pathogenic, non-glycopeptide-producing actinomycete, also shows high-level resistance to VCM. In Streptomyces, novel genes (vanK and vanJ) are characterized with no counterparts found in the resistance clusters of pathogenic bacteria. The expression of vancomycin resistance pathway is induced by the VanS-VanR two component system, and D-Ala-D-Lac or D-Ala-D-Ser dipsipeptides are formed in place of D-Ala-D-Ala dipeptide. Thus, VCM cannot bind to pentadepsipeptide[D-Lac] or pentadepsipeptide[D-Ser]. The D-Ala-D-Lac variation shows high levels of resistance to VCM, especially in VanA type, wheras the D-Ala-D-Ser variation shows low levels of resistance. The modified pepidoglycan can interact with cross-linking enzymes (PBPs), thus cell wall is successfully formed.

## Genes
* mraY (R0F63_02270): phospho-N-acetylmuramoyl-pentapeptide-transferase [K01000; EC 2.7.8.13]
* murF (R0F63_02410): UDP-N-acetylmuramoyl-tripeptide--D-alanyl-D-alanine ligase [K01929; EC 6.3.2.10]
* murG (R0F63_04955): UDP-N-acetylglucosamine--N-acetylmuramyl-(pentapeptide) pyrophosphoryl-undecaprenol N-acetylglucosamine transferase [K02563; EC 2.4.1.227]
